Vitamin A metabolism in Ureaplasma parvum serovar 3 str ATCC 27815
Subsystem of AGORA2 Ureaplasma parvum serovar 3 str ATCC 27815, a genome-scale metabolic model of Ureaplasma parvum serovar 3 str ATCC 27815, version 2.01. It holds 3 reactions and 2 genes.

- All-trans-Retinol ⇌ 11-cis-retinol in the cytosol. Retinol Isomerase (11-Cis) (EC 5.2.1.7), encoded by UPA3_RS00950 [WP_006688831.1].
- Palmitoyl-CoA (n-C16:0CoA) + 11-cis-retinol ⇌ 11-Cis-Retinyl-Palmitate + CoA in the cytosol. Long-Chain-Alcohol O-Fatty-Acyltransferase (EC 2.3.1.75, 2.3.1.76, 2.3.1.135), encoded by UPA3_RS00345.
- Acyl coenzyme A + All-trans-Retinol ⇌ Retinyl Ester + CoA + H+ in the cytosol. Acyl-CoA:retinol O-acyltransferase, encoded by UPA3_RS00345.